One subsystem of RPMI_8226 (SysBioChalmers/EnzymeConstrained_humanModels), a genome-scale metabolic model of Homo sapiens: 21 reactions and 13 genes.

1. Medium-Chain Acyl Coenzyme A Dehydrogenase, EC 1.3.8.7, 1.3.8.8, 1.3.8.9, 1.3.99.-
   (13Z)-docosenoyl-CoA + FAD → FADH2 + trans,cis-2,13-docosadienoyl-CoA  (mitochondria)
   Genes: ACADVL or ACADM or ACAD9

2. Enoyl Coenzyme A Hydratase, EC 4.2.1.17
   H2O + trans,cis-2,13-docosadienoyl-CoA → 3(S)-hydroxy-13-cis-docosenoyl-CoA  (mitochondria)
   Genes: HADHA and EHHADH and ECHS1

3. 3-Hydroxyacyl Coenzyme A Dehydrogenase, EC 1.1.1.35, 1.1.1.211
   3(S)-hydroxy-13-cis-docosenoyl-CoA + NAD+ → 3-oxo-13cis-docosenoyl-CoA + H+ + NADH  (mitochondria)
   Genes: HSD17B10 and HADHA and HADH

4. Acetyl Coenzyme A C-Acyltransferase, EC 2.3.1.16, 1.1.1.211
   3-oxo-13cis-docosenoyl-CoA + CoA → (11Z)-eicosenoyl-CoA + acetyl-CoA  (mitochondria)
   Genes: HADHA and HADHB and ACAA2

5. Medium-Chain Acyl Coenzyme A Dehydrogenase, EC 1.3.8.7, 1.3.8.8, 1.3.8.9, 1.3.99.-
   (11Z)-eicosenoyl-CoA + FAD → FADH2 + trans,cis-2,11-eicosadienoyl-CoA  (mitochondria)
   Genes: ACADVL or ACADM or ACAD9

6. Enoyl Coenzyme A Hydratase, EC 4.2.1.17
   H2O + trans,cis-2,11-eicosadienoyl-CoA → 3(S)-hydroxy-11-cis-eicosenoyl-CoA  (mitochondria)
   Genes: HADHA and EHHADH and ECHS1

7. 3-Hydroxyacyl Coenzyme A Dehydrogenase, EC 1.1.1.35, 1.1.1.211
   3(S)-hydroxy-11-cis-eicosenoyl-CoA + NAD+ → 3-oxo-11-cis-eicosenoyl-CoA + H+ + NADH  (mitochondria)
   Genes: HSD17B10 and HADHA and HADH

8. Acetyl Coenzyme A C-Acyltransferase, EC 2.3.1.16, 1.1.1.211
   3-oxo-11-cis-eicosenoyl-CoA + CoA → acetyl-CoA + oleoyl-CoA  (mitochondria)
   Genes: HADHA and HADHB and ACAA2

9. HMR_3226, EC 1.3.8.7, 1.3.8.8, 1.3.8.9, 1.3.99.-
   FAD + oleoyl-CoA → FADH2 + trans,cis-octadeca-2,9-dienoyl-CoA  (mitochondria)
   Genes: ACADVL or ACADM or ACAD9

10. HMR_3227, EC 4.2.1.17
   H2O + trans,cis-octadeca-2,9-dienoyl-CoA → (S)-3-hydroxyoleyleoyl-CoA  (mitochondria)
   Genes: HADHA and EHHADH and ECHS1

11. HMR_3228, EC 1.1.1.35, 1.1.1.211
   (S)-3-hydroxyoleyleoyl-CoA + NAD+ → 3-oxooleoyl-CoA + H+ + NADH  (mitochondria)
   Genes: HSD17B10 and HADHA and HADH

12. Acetyl Coenzyme A C-Acyltransferase, EC 2.3.1.16, 1.1.1.211
   3-oxooleoyl-CoA + CoA → 7-hexadecenoyl-CoA + acetyl-CoA  (mitochondria)
   Genes: HADHA and HADHB and ACAA2

13. Medium-Chain Acyl Coenzyme A Dehydrogenase, EC 1.3.8.7, 1.3.8.8, 1.3.8.9, 1.3.99.-
   7-hexadecenoyl-CoA + FAD → FADH2 + trans,cis-hexadeca-2,7-dienoyl-CoA  (mitochondria)
   Genes: ACADVL or ACADM or ACAD9
   Evidence: PMID 1047780, 8973539, 11135616

14. Enoyl Coenzyme A Hydratase, EC 4.2.1.17
   H2O + trans,cis-hexadeca-2,7-dienoyl-CoA → (S)-3-hydroxy-7-hexadecenoyl-CoA  (mitochondria)
   Genes: HADHA and EHHADH and ECHS1
   Evidence: PMID 9920399, 10407780, 9568246, 7923814

15. 3-Hydroxyacyl Coenzyme A Dehydrogenase, EC 1.1.1.35, 1.1.1.211
   (S)-3-hydroxy-7-hexadecenoyl-CoA + NAD+ → 3-oxo-7-hexadecenoyl-CoA + H+ + NADH  (mitochondria)
   Genes: HSD17B10 and HADHA and HADH
   Evidence: PMID 7923814, 8319713, 11427448, 9920399

16. Acetyl Coenzyme A C-Acyltransferase, EC 2.3.1.16, 1.1.1.211
   3-oxo-7-hexadecenoyl-CoA + CoA → 5-tetradecenoyl-CoA + acetyl-CoA  (mitochondria)
   Genes: HADHA and HADHB and ACAA2
   Evidence: PMID 7923814, 9920399, 9568246

17. Medium-Chain Acyl Coenzyme A Dehydrogenase, EC 1.3.8.7, 1.3.8.8, 1.3.8.9, 1.3.99.-
   5-tetradecenoyl-CoA + FAD → FADH2 + trans,cis-myristo-2,5-dienoyl-CoA  (mitochondria)
   Genes: ACADVL or ACADM or ACAD9
   Evidence: PMID 1047780, 8973539, 11135616

18. Enoyl Coenzyme A Hydratase, EC 4.2.1.17
   H2O + trans,cis-myristo-2,5-dienoyl-CoA → cis-(3S)-hydroxytetradec-5-enoyl-CoA  (mitochondria)
   Genes: HADHA and EHHADH and ECHS1
   Evidence: PMID 9568246, 7923814, 9920399, 10407780

19. 3-Hydroxyacyl Coenzyme A Dehydrogenase, EC 1.1.1.35, 1.1.1.211
   cis-(3S)-hydroxytetradec-5-enoyl-CoA + NAD+ → 3-oxomyrist-5-enoyl-CoA + H+ + NADH  (mitochondria)
   Genes: HSD17B10 and HADHA and HADH
   Evidence: PMID 8319713, 11427448, 9920399, 7923814

20. Acetyl Coenzyme A C-Acyltransferase, EC 2.3.1.16, 1.1.1.211
   3-oxomyrist-5-enoyl-CoA + CoA → (3Z)-dodecenoyl-CoA + acetyl-CoA  (mitochondria)
   Genes: HADHA and HADHB and ACAA2
   Evidence: PMID 9920399, 9568246, 7923814

21. HMR_3239, EC 5.3.3.8, 5.3.3.-
   (2E)-dodecenoyl-CoA ⇌ (3Z)-dodecenoyl-CoA  (mitochondria)
   Genes: ECH1 or ECI1 or ECI2
   Evidence: PMID 8486162

Subsystem: Beta oxidation of unsaturated fatty acids (n-9) (mitochondrial)